Zeatin biosynthesis in Escherichia coli EC1865
Subsystem of AGORA2 Escherichia coli EC1865, a genome-scale metabolic model of Escherichia coli EC1865, version 2.01. It holds 3 reactions and 4 genes.

- ATP + Dimethylallyl diphosphate + H+ ⇌ Isopentenyladenosine-5-triphosphate + Diphosphate in the cytosol. 2-Isopentenyl-diphosphate:ATP delta2-isopentenyltransferase, encoded by BD95_RS23130 or WP_000764731.1 or BD95_RS00225.
- O-Acetyl-L-serine + trans-Zeatin ⇌ Acetate + H+ + Lupinate in the cytosol. O-Acetyl-L-serine acetate-lyase (adding N6-substituted adenine), encoded by WP_001109199.1.
- ADP + Dimethylallyl diphosphate + H+ ⇌ Isopnetenyladenosine-5-diphosphate + Diphosphate in the cytosol. 2-Isopentenyl-diphosphate:ADP delta2-isopentenyltransferase, encoded by BD95_RS23130 or WP_000764731.1 or BD95_RS00225.

Genes: BD95_RS23130, WP_000764731.1, BD95_RS00225, WP_001109199.1